yeast-GEM (sys-bio/antimony): Reactions with no subsystem (part 1 of 11)
Organism: an organism or community that the file does not name
1405 reactions and 222 genes.

1. 2,3-diketo-5-methylthio-1-phosphopentane degradation reaction (r_0013), EC 1.13.11.54, 3.1.3.77
   5-(methylsulfanyl)-2,3-dioxopentyl phosphate + 3 H2O → 4-methylthio-2-oxobutanoate + formate + 6 H+ + phosphate  (cytoplasm)
   Genes: UTR4 and ADI1
   Evidence: PMID 14506228

2. 2-oxo acid decarboxylase (r_4660), EC 4.1.1.1
   4-methylthio-2-oxobutanoate + H+ ⇌ CO2 + methional  (cytoplasm)
   Genes: ARO9
   KEGG R00636
   Note: added for FA ester pathways (PR #190)

3. aldehyde dehydrogenase (methionol, NADP) (r_4663), EC 1.1.1.-, 1.1.1.2
   H+ + NADPH + methional → NADP(+) + methionol  (cytoplasm)
   Genes: ADH7 or YPR1 or ADH6
   Note: added for FA ester pathways (PR #190)

4. C-3 sterol dehydrogenase (r_0234), EC 1.1.1.170
   NADP(+) + zymosterol intermediate 1c → CO2 + NADPH + zymosterol intermediate 2  (cytoplasm)
   Genes: ERG26
   Evidence: PMID 22194828
   Note: model.S(601,210) curated (PR #222)

5. NADPH2:quinone oxidoreductase (r_4158), EC 1.6.5.5
   H+ + NADPH + 2 quinone ⇌ NADP(+) + 2 1,4-benzosemiquinone  (cytoplasm)
   Genes: ZTA1
   KEGG R02364; MetaNetX MNXR107466
   Note: added after new annotation (PR #142)

6. Benzil reductase ((S)-benzoin forming) IRC24 (EC 1.1.1.320) (Increased recombination centers protein 24) (r_4198)
   NADP(+) + (S)-benzoin ⇌ H+ + NADPH + benzil  (cytoplasm)
   Genes: IRC24
   Note: added after new annotation (PR #142)

7. cofactor pseudoreaction (r_4598)
   0.00019 CoA + 1e-05 FAD + 0.00265 NAD + 0.00015 NADH + 0.00057 NADP(+) + 0.0027 NADPH + 0.00099 riboflavin + 1.2e-06 TDP + 6.34e-05 THF + 1e-06 heme a → cofactor  (cytoplasm)
   Note: added for BiomassUpdate (PR #174)

8. biomass pseudoreaction (r_4041)
   55.3 ATP + 55.3 H2O + lipid + protein + carbohydrate + RNA + DNA + cofactor + ion → 55.3 ADP + biomass + 55.3 H+ + 55.3 phosphate  (cytoplasm)

9. alcohol acetyltransferase (methionol) (r_4690), EC 2.3.1.84
   acetyl-CoA + methionol → CoA + methionyl acetate  (cytoplasm)
   Genes: ATF2 or ATF1 or YGR015C
   Note: added for FA ester pathways (PR #190)

10. 3-isopropylmalate 3-methyltransferase (r_0059), EC 2.1.1.145
   (2R,3S)-3-isopropylmalate + S-adenosyl-L-methionine → 3-hydroxy-2-isopropyl-4-methoxy-4-oxobutanoate + S-adenosyl-L-homocysteine  (cytoplasm)
   Genes: TMT1
   Evidence: PMID 15147181

11. 4PP-IP5 depyrophosphorylation to IP6 (r_0073), EC 2.7.4.21, 2.7.4.24, 3.6.1.52, 3.6.1.60
   4-diphospho-1D-myo-inositol pentakisphosphate + H2O → H+ + myo-inositol hexakisphosphate + phosphate  (cytoplasm)
   Genes: VIP1 or DDP1
   Evidence: PMID 17412958
   KEGG R05779; MetaNetX MNXR103044
   Note: model.S(601,56) curated (PR #222) | rxnDirection curated (PR #227)

12. 4PP-IP5 pyrophosphorylation to 4,5-PP2-IP4 (r_0074), EC 2.7.4.21
   4-diphospho-1D-myo-inositol pentakisphosphate + ATP + H+ → 4,5-bis(diphospho)-1D-myo-inositol tetrakisphosphate + ADP  (cytoplasm)
   Genes: KCS1
   Evidence: PMID 17412958
   Note: model.S(601,57) curated (PR #222) | model.S(610,57) curated (PR #222)

13. 5PP-IP5 pyrophosphorylation to 4,5-PP2-IP4 (r_0088), EC 2.7.4.21, 2.7.4.24
   5-diphospho-1D-myo-inositol pentakisphosphate + 2 H+ + phosphate ⇌ 4,5-bis(diphospho)-1D-myo-inositol tetrakisphosphate + H2O  (cytoplasm)
   Genes: VIP1
   Evidence: PMID 17412958

14. 5-diphosphoinositol-1,2,3,4,6-pentakisphosphate diphosphohydrolase (r_0082), EC 3.6.1.52, 3.6.1.60
   5-diphospho-1D-myo-inositol pentakisphosphate + H2O → H+ + myo-inositol hexakisphosphate + phosphate  (cytoplasm)
   Genes: DDP1
   Evidence: PMID 10419486
   KEGG R05779; MetaNetX MNXR103044
   Note: model.S(601,65) curated (PR #222)

15. 5PP-IP5 pyrophosphorylation to 5,6-PP2-IP4 (r_0089), EC 2.7.4.21, 2.7.4.24
   5-diphospho-1D-myo-inositol pentakisphosphate + 2 H+ + phosphate ⇌ 5,6-bis(diphospho)-1D-myo-inositol tetrakisphosphate + H2O  (cytoplasm)
   Genes: VIP1
   Evidence: PMID 17412958

16. diphosphoinositol-1,3,4,6-tetrakisphosphate diphosphohydrolase (r_0357), EC 3.6.1.52, 3.6.1.60
   5,6-bis(diphospho)-1D-myo-inositol tetrakisphosphate + 3 H2O → 3 H+ + myo-inositol 1,3,4,5,6-pentakisphosphate + 3 phosphate  (cytoplasm)
   Genes: DDP1
   Evidence: PMID 10419486
   Note: model.S(601,314) curated (PR #222)

17. diphosphoinositol-1,3,4,6-tetrakisphosphate synthase (r_0358), EC 2.7.4.21
   ATP + 2 H+ + myo-inositol 1,3,4,5,6-pentakisphosphate + 2 phosphate → 5,6-bis(diphospho)-1D-myo-inositol tetrakisphosphate + ADP + 2 H2O  (cytoplasm)
   Genes: KCS1
   Evidence: PMID 11956213
   Note: model.S(601,315) curated (PR #222)

18. 6PP-IP5 depyrophosphorylation to IP6 (r_0092), EC 2.7.4.21, 2.7.4.24, 3.6.1.52, 3.6.1.60
   6-diphospho-1D-myo-inositol pentakisphosphate + H2O → H+ + myo-inositol hexakisphosphate + phosphate  (cytoplasm)
   Genes: VIP1 or DDP1
   Evidence: PMID 17412958
   KEGG R05779; MetaNetX MNXR103044
   Note: model.S(601,75) curated (PR #222) | rxnDirection curated (PR #227)

19. 6PP-IP5 pyrophosphorylation to 5,6-PP2-IP4 (r_0093), EC 2.7.4.21
   6-diphospho-1D-myo-inositol pentakisphosphate + ATP + H+ → 5,6-bis(diphospho)-1D-myo-inositol tetrakisphosphate + ADP  (cytoplasm)
   Genes: KCS1
   Evidence: PMID 17412958
   Note: alternative MetaNetX ID MNXR112453 (PR #220) | alternative KEGG ID R08964 (PR #220) | model.S(601,76) curated (PR #222) | model.S(610,76) curated (PR #222)

20. acetohydroxy acid isomeroreductase (r_0096), EC 1.1.1.86
   2-acetyllactic acid + H+ + NADPH → (R)-2,3-dihydroxy-3-methylbutanoate + NADP(+)  (mitochondrion)
   Genes: ILV5
   Evidence: PMID 8972574

21. acylation of GPI inositol at 2 position, GPI-anchor assembly, step 3 (r_0137), EC 2.3.-.-
   6-(alpha-D-glucosaminyl)-1-phosphatidyl-1D-myo-inositol + palmitoyl-CoA ⇌ 6-(alpha-D-glucosaminyl)-O-acyl-1-phosphatidyl-1D-myo-inositol + CoA  (endoplasmic reticulum)
   Genes: GWT1
   Evidence: PMID 12714589

22. GPI-anchor assembly, step 5 (r_0519), EC 2.4.1.-
   6-(alpha-D-glucosaminyl)-O-acyl-1-phosphatidyl-1D-myo-inositol + dolichyl D-mannosyl phosphate ⇌ 6-O-[alpha-D-mannosyl-(1->4)-alpha-D-glucosaminyl]-O-acyl-1-phosphatidyl-1D-myo-inositol + dolichyl phosphate  (endoplasmic reticulum)
   Genes: PBN1 and GPI14
   Evidence: PMID 11102867

23. GPI-anchor assembly, step 6 (r_0520), EC 2.-.-.-
   6-O-[alpha-D-mannosyl-(1->4)-alpha-D-glucosaminyl]-O-acyl-1-phosphatidyl-1D-myo-inositol + phosphatidylethanolamine backbone ⇌ 6-O-{2-O-[(2-aminoethyl)phosphoryl]-alpha-D-mannosyl-(1->4)-alpha-D-glucosaminyl}-O-acyl-1-phosphatidyl-1D-myo-inositol  (endoplasmic reticulum)
   Genes: MCD4
   Evidence: PMID 11102867

24. GPI-anchor assembly, step 7 (r_0521), EC 2.4.1.-
   6-O-{2-O-[(2-aminoethyl)phosphoryl]-alpha-D-mannosyl-(1->4)-alpha-D-glucosaminyl}-O-acyl-1-phosphatidyl-1D-myo-inositol + dolichyl D-mannosyl phosphate ⇌ 6-O-{alpha-D-mannosyl-(1->6)-2-O-[(2-aminoethyl)phosphoryl]-alpha-D-mannosyl-(1->4)-alpha-D-glucosaminyl}-O-acyl-1-phosphatidyl-1D-myo-inositol + dolichyl phosphate  (endoplasmic reticulum)
   Genes: GPI18
   Evidence: PMID 15623507

25. GPI-anchor assembly, step 8 (r_0522), EC 2.4.1.-
   6-O-{alpha-D-mannosyl-(1->6)-2-O-[(2-aminoethyl)phosphoryl]-alpha-D-mannosyl-(1->4)-alpha-D-glucosaminyl}-O-acyl-1-phosphatidyl-1D-myo-inositol + dolichyl D-mannosyl phosphate ⇌ 6-O-{alpha-D-mannosyl-(1->2)-alpha-D-mannosyl-(1->6)-2-O-[(2-aminoethyl)phosphoryl]-alpha-D-mannosyl-(1->4)-alpha-D-glucosaminyl}-O-acyl-1-phosphatidyl-1D-myo-inositol  (endoplasmic reticulum)
   Genes: GPI10
   Evidence: PMID 11102867

26. GPI-anchor assembly, step 9 (r_0523), EC 2.-.-.-
   6-O-{alpha-D-mannosyl-(1->2)-alpha-D-mannosyl-(1->6)-2-O-[(2-aminoethyl)phosphoryl]-alpha-D-mannosyl-(1->4)-alpha-D-glucosaminyl}-O-acyl-1-phosphatidyl-1D-myo-inositol + phosphatidylethanolamine backbone ⇌ 6-[6-(2-aminoethylphosphoryl)-alpha-mannosyl-(1->6)-2-(2-aminoethylphosphoryl)-alpha-mannosyl-(1->6)-alpha-2-(2-aminoethylphosphoryl)mannosyl-(1->4)-alpha-glucosaminyl]-O-acyl-1-phosphatidyl-1D-myo-inositol + diglyceride backbone  (endoplasmic reticulum)
   Genes: GPI11 or GPI13
   Evidence: PMID 10793139

27. ADP-ribose 2,3-cyclic phosphodiesterase (r_0155), EC 3.1.4.37
   2',3'-cyclic AMP + H2O → adenosine 2'-phosphate + H+  (cytoplasm)
   Genes: CPD1
   Evidence: PMID 10734185
   MetaNetX MNXR117324
   Note: model.S(601,134) curated (PR #222)

28. alkaline phosphatase (r_4495), EC 3.1.3.-
   adenosine 2'-phosphate + H2O → adenosine + phosphate  (cytoplasm)
   MetaNetX MNXR118733
   Note: added after the Biolog update (PR #149); rhea:37343;adenosine 2'-phosphate_P Source

29. alpha 1,2-mannosyltransferase (r_0192), EC 2.4.1.-
   beta-D-mannosyldiacetylchitobiosyldiphosphodolichol + GDP-alpha-D-mannose + H+ → alpha-D-mannosyl-beta-D-mannosyldiacetylchitobiosyldiphosphodolichol + GDP  (Golgi)
   Genes: KTR4 or KTR3 or KRE2 or YUR1 or KTR2 or KTR5 or KTR1 or KTR6
   Evidence: PMID 14752117, 21623372, 8631921, 9020857
   KEGG R05002; MetaNetX MNXR109280
   Note: model.S(604,171) curated (PR #222)

30. beta-1,4 mannosyltransferase (r_0228), EC 2.4.1.142
   GDP-alpha-D-mannose + N,N'-diacetylchitobiosyldiphosphodolichol → beta-D-mannosyldiacetylchitobiosyldiphosphodolichol + GDP + H+  (cytoplasm)
   Genes: ALG1
   Evidence: PMID 6368538
   KEGG R04502; MetaNetX MNXR108930
   Note: model.S(601,205) curated (PR #222)

31. biotin synthase (r_0229), EC 2.8.1.6
   dethiobiotin + polysulphur ⇌ biotin + 2 H+  (cytoplasm)
   Genes: BIO2

32. C-3 sterol dehydrogenase (4-methylzymosterol) (r_0235), EC 1.1.1.170
   4beta-methylzymosterol-4alpha-carboxylic acid + NAD → 3-dehydro-4-methylzymosterol + CO2 + NADH  (cytoplasm)
   Genes: ERG26
   MetaNetX MNXR128630
   Note: model.S(601,211) curated (PR #222)

33. C-4 methyl sterol oxidase (r_0238), EC 1.14.13.72
   4alpha-methylzymosterol + H+ + NADPH + oxygen → H2O + NADP(+) + zymosterol intermediate 1a  (cytoplasm)
   Genes: ERG25
   MetaNetX MNXR128521

34. C-4 methyl sterol oxidase (r_0240), EC 1.14.13.72
   NADPH + oxygen + zymosterol intermediate 1b → H2O + NADP(+) + zymosterol intermediate 1c  (cytoplasm)
   Genes: ERG25
   Evidence: PMID 22194828
   Note: model.S(601,216) curated (PR #222)

35. cis-prenyltransferase step 03 (r_0283), EC 2.5.1.87
   isopentenyl diphosphate + pentaprenyl diphosphate → diphosphate + hexaprenyl diphosphate  (lipid particle)
   Genes: RER2 or SRT1
   Evidence: PMID 12702274
   KEGG R05613; MetaNetX MNXR103150

36. cis-prenyltransferase step 04 (r_0284), EC 2.5.1.87
   hexaprenyl diphosphate + isopentenyl diphosphate → diphosphate + heptaprenyl diphosphate  (lipid particle)
   Genes: RER2 or SRT1
   Evidence: PMID 12702274
   KEGG R05612; MetaNetX MNXR100621

37. cis-prenyltransferase step 05 (r_0285), EC 2.5.1.87
   heptaprenyl diphosphate + isopentenyl diphosphate → diphosphate + octaprenyl diphosphate  (lipid particle)
   Genes: RER2 or SRT1
   Evidence: PMID 12702274
   KEGG R05611; MetaNetX MNXR109713

38. cis-prenyltransferase step 06 (r_0286), EC 2.5.1.87
   isopentenyl diphosphate + octaprenyl diphosphate → diphosphate + nonaprenyl diphosphate  (lipid particle)
   Genes: RER2 or SRT1
   Evidence: PMID 12702274
   KEGG R07267; MetaNetX MNXR110950

39. cis-prenyltransferase step 07 (r_0287), EC 2.5.1.87
   isopentenyl diphosphate + nonaprenyl diphosphate → decaprenyl diphosphate + diphosphate  (lipid particle)
   Genes: RER2 or SRT1
   Evidence: PMID 12702274
   KEGG R08747; MetaNetX MNXR112246

40. cis-prenyltransferase step 08 (r_0288), EC 2.5.1.87
   decaprenyl diphosphate + isopentenyl diphosphate → diphosphate + undecaprenyl diphosphate  (lipid particle)
   Genes: RER2 or SRT1
   Evidence: PMID 12702274
   MetaNetX MNXR105052

41. cis-prenyltransferase step 09 (r_0289), EC 2.5.1.87
   isopentenyl diphosphate + undecaprenyl diphosphate → diphosphate + dodecaprenyl diphosphate  (lipid particle)
   Genes: RER2 or SRT1
   Evidence: PMID 12702274

42. cis-prenyltransferase step 10 (r_0290), EC 2.5.1.87
   dodecaprenyl diphosphate + isopentenyl diphosphate → diphosphate + tridecaprenyl diphosphate  (lipid particle)
   Genes: RER2 or SRT1
   Evidence: PMID 12702274

43. cis-prenyltransferase step 11 (r_0291), EC 2.5.1.87
   isopentenyl diphosphate + tridecaprenyl diphosphate → diphosphate + tetradecaprenyl diphosphate  (lipid particle)
   Genes: RER2 or SRT1
   Evidence: PMID 12702274

44. cis-prenyltransferase step 12 (r_0292), EC 2.5.1.87
   isopentenyl diphosphate + tetradecaprenyl diphosphate → diphosphate + pentadecaprenyl diphosphate  (lipid particle)
   Genes: RER2 or SRT1
   Evidence: PMID 12702274

45. cis-prenyltransferase step 13 (r_0293), EC 2.5.1.87
   isopentenyl diphosphate + pentadecaprenyl diphosphate → diphosphate + hexadecaprenyl diphosphate  (lipid particle)
   Genes: RER2 or SRT1
   Evidence: PMID 12702274

46. cis-prenyltransferase step 14 (r_0294), EC 2.5.1.87
   hexadecaprenyl diphosphate + isopentenyl diphosphate ⇌ diphosphate + heptadecaprenyl diphosphate  (lipid particle)
   Genes: RER2 or SRT1
   Evidence: PMID 12702274

47. cis-prenyltransferase step 15 (r_0295), EC 2.5.1.87
   heptadecaprenyl diphosphate + isopentenyl diphosphate ⇌ diphosphate + octadecaprenyl diphosphate  (lipid particle)
   Genes: RER2 or SRT1
   Evidence: PMID 12702274

48. cis-prenyltransferase step 16 (r_0296), EC 2.5.1.87
   isopentenyl diphosphate + octadecaprenyl diphosphate → diphosphate + nonadecaprenyl diphosphate  (lipid particle)
   Genes: RER2 or SRT1
   Evidence: PMID 12702274

49. cis-prenyltransferase step 17 (r_0297), EC 2.5.1.87
   isopentenyl diphosphate + nonadecaprenyl diphosphate → diphosphate + icosaprenyl diphosphate  (lipid particle)
   Genes: RER2 or SRT1
   Evidence: PMID 12702274

50. cis-prenyltransferase step 18 (r_0298), EC 2.5.1.87
   icosaprenyl diphosphate + isopentenyl diphosphate → diphosphate + henicosaprenyl diphosphate  (lipid particle)
   Genes: RER2 or SRT1
   Evidence: PMID 12702274

51. cis-prenyltransferase step 19 (r_0299), EC 2.5.1.87
   henicosaprenyl diphosphate + isopentenyl diphosphate → diphosphate + docosaprenyl diphosphate  (lipid particle)
   Genes: RER2 or SRT1
   Evidence: PMID 12702274

52. glycogen (starch) synthase (r_0510), EC 2.4.1.11, 2.4.1.186
   UDP-D-glucose → glycogen + H+ + UDP  (cytoplasm)
   Genes: (GSY1 and GLG2) or (GSY1 and GLG1) or (GLG2 and GSY2) or (GLG1 and GSY2)
   Evidence: PMID 8900126
   MetaNetX MNXR143136
   Note: MetaNetX ID curated (PR #220) | model.S(610,399) curated (PR #222)

53. hydrogen peroxide reductase (thioredoxin) (r_0551), EC 1.11.1.15
   H+ + hydrogen peroxide + TRX1 → 2 H2O + TRX1 disulphide  (mitochondrion)
   Genes: PRX1 and TRX3
   Evidence: PMID 10821871
   MetaNetX MNXR104815
   Note: MetaNetX ID curated (PR #220) | model.S(606,436) curated (PR #222)

54. hydrogen peroxide reductase (thioredoxin) (r_0552), EC 1.11.1.15
   H+ + hydrogen peroxide + TRX1 → 2 H2O + TRX1 disulphide  (peroxisome)
   Genes: (TRX2 and AHP1) or (TRX1 and AHP1)
   Evidence: PMID 14640681
   MetaNetX MNXR104815
   Note: MetaNetX ID curated (PR #220) | model.S(608,437) curated (PR #222)

55. inositol-1,3,4,5-triphosphate 6-kinase, nucleus (r_0572), EC 2.7.1.151
   1D-myo-inositol 1,3,4,5-tetrakisphosphate + ATP → ADP + H+ + myo-inositol 1,3,4,5,6-pentakisphosphate  (nucleus)
   Genes: ARG82
   Evidence: PMID 11956213
   KEGG R10953; MetaNetX MNXR114260
   Note: model.S(607,457) curated (PR #222)

56. IPS phospholipase C (r_0596), EC 3.1.4.-
   H2O + mannosylinositol phosphorylceramide A (C24) → ceramide-1 (C24) + mannose-1D-myo-inositol 1-phosphate  (endoplasmic reticulum)
   Genes: ISC1
   Evidence: PMID 11006294, 18296751

57. ceramide-1 hydroxylase (24C) (r_0259), EC 1.-.-.-
   ceramide-1 (C24) + H+ + NADPH + oxygen → ceramide-2 (C24) + H2O + NADP(+)  (endoplasmic reticulum)
   Genes: SUR2
   Evidence: PMID 18296751, 9368039
   MetaNetX MNXR126673

58. ceramide-3 synthase (24C) (r_0267), EC 1.-.-.-
   ceramide-2 (C24) + H+ + NADPH + oxygen → ceramide-3 (C24) + H2O + NADP(+)  (endoplasmic reticulum)
   Genes: SCS7
   Evidence: PMID 18296751, 9368039
   MetaNetX MNXR126670

59. ceramide-4 synthase (24C) (r_0269), EC 1.-.-.-
   ceramide-3 (C24) + H+ + NADPH + oxygen → ceramide-4 (C24) + H2O + NADP(+)  (endoplasmic reticulum)
   Genes: SCS7
   Evidence: PMID 18296751, 9368039
   MetaNetX MNXR126672

60. dihydroceramidase (r_0342), EC 3.5.1.-
   ceramide-2 (C24) + H2O → lignoceric acid + phytosphingosine  (endoplasmic reticulum)
   Genes: YDC1
   Evidence: PMID 10900202, 18296751
   MetaNetX MNXR126696
   Note: model.S(611,299) curated (PR #222)

61. dihydroceramidase (r_0340), EC 3.5.1.-
   lignoceric acid + sphinganine ⇌ ceramide-1 (C24) + H2O  (endoplasmic reticulum)
   Genes: YDC1
   Evidence: PMID 10900202, 18296751
   MetaNetX MNXR126695
   Note: model.S(611,297) curated (PR #222)

62. ceramide-1 hydroxylase (24C) (r_0260), EC 1.-.-.-
   ceramide-1 (C24) + H+ + NADPH + oxygen → ceramide-2' (C24) + H2O + NADP(+)  (endoplasmic reticulum)
   Genes: SCS7
   Evidence: PMID 18296751, 9368039
   MetaNetX MNXR126668

63. phytoceramidase (r_0919), EC 3.5.1.-
   lignoceric acid + phytosphingosine → ceramide-2 (C24) + H2O  (endoplasmic reticulum)
   Genes: YPC1
   Evidence: PMID 10702247, 18296751
   MetaNetX MNXR126696
   Note: model.S(611,708) curated (PR #222)

64. sphingolipid long chain base kinase (phytosphingosine) (r_1006), EC 2.7.1.91
   ATP + phytosphingosine → ADP + H+ + phytosphingosine 1-phosphate  (endoplasmic reticulum)
   Genes: LCB5 or LCB4
   Evidence: PMID 18296751, 9677363
   MetaNetX MNXR104440

65. Phytosphingosine phosphate lyase (r_0921), EC 4.1.2.27
   phytosphingosine 1-phosphate → 2-hydroxyhexadecanal + O-phosphoethanolamine  (endoplasmic reticulum)
   Genes: DPL1
   Evidence: PMID 18296751, 9334171
   MetaNetX MNXR103262

66. IPS phospholipase C (r_0597), EC 3.1.4.-
   H2O + mannosylinositol phosphorylceramide A (C26) → ceramide-1 (C26) + mannose-1D-myo-inositol 1-phosphate  (endoplasmic reticulum)
   Genes: ISC1
   Evidence: PMID 11006294, 18296751

67. ceramide-1 hydroxylase (26C) (r_0261), EC 1.-.-.-
   ceramide-1 (C26) + H+ + NADPH + oxygen → ceramide-2 (C26) + H2O + NADP(+)  (endoplasmic reticulum)
   Genes: SUR2
   Evidence: PMID 18296751, 9368039
   MetaNetX MNXR126661

68. ceramide-3 synthase (26C) (r_0268), EC 1.-.-.-
   ceramide-2 (C26) + H+ + NADPH + oxygen → ceramide-3 (C26) + H2O + NADP(+)  (endoplasmic reticulum)
   Genes: SCS7
   Evidence: PMID 18296751, 9368039
   MetaNetX MNXR126669

69. ceramide-4 synthase (26C) (r_0270), EC 1.-.-.-
   ceramide-3 (C26) + H+ + NADPH + oxygen → ceramide-4 (C26) + H2O + NADP(+)  (endoplasmic reticulum)
   Genes: SCS7
   Evidence: PMID 18296751, 9368039
   MetaNetX MNXR126671

70. dihydroceramidase (r_0343), EC 3.5.1.-
   ceramide-2 (C26) + H2O → cerotic acid + phytosphingosine  (endoplasmic reticulum)
   Genes: YDC1
   Evidence: PMID 10900202, 18296751
   MetaNetX MNXR126694
   Note: model.S(611,300) curated (PR #222)

71. dihydroceramidase (r_0341), EC 3.5.1.-
   cerotic acid + sphinganine ⇌ ceramide-1 (C26) + H2O  (endoplasmic reticulum)
   Genes: YDC1
   Evidence: PMID 10900202, 18296751
   Note: model.S(611,298) curated (PR #222)

72. ceramide-1 hydroxylase (26C) (r_0262), EC 1.-.-.-
   ceramide-1 (C26) + H+ + NADPH + oxygen → ceramide-2' (C26) + H2O + NADP(+)  (endoplasmic reticulum)
   Genes: SCS7
   Evidence: PMID 18296751, 9368039
   MetaNetX MNXR126662

73. IPS phospholipase C (r_0598), EC 3.1.4.-
   H2O + mannosylinositol phosphorylceramide B' (C24) → ceramide-2' (C24) + mannose-1D-myo-inositol 1-phosphate  (endoplasmic reticulum)
   Genes: ISC1
   Evidence: PMID 11006294, 18296751

74. IPS phospholipase C (r_0599), EC 3.1.4.-
   H2O + mannosylinositol phosphorylceramide B' (C26) → ceramide-2' (C26) + mannose-1D-myo-inositol 1-phosphate  (endoplasmic reticulum)
   Genes: ISC1
   Evidence: PMID 11006294, 18296751

75. IPS phospholipase C (r_0600), EC 3.1.4.-
   H2O + mannosylinositol phosphorylceramide B (C24) → ceramide-2 (C24) + mannose-1D-myo-inositol 1-phosphate  (endoplasmic reticulum)
   Genes: ISC1
   Evidence: PMID 11006294, 18296751

76. IPS phospholipase C (r_0601), EC 3.1.4.-
   H2O + mannosylinositol phosphorylceramide B (C26) → ceramide-2 (C26) + mannose-1D-myo-inositol 1-phosphate  (endoplasmic reticulum)
   Genes: ISC1
   Evidence: PMID 11006294, 18296751

77. IPS phospholipase C (r_0602), EC 3.1.4.-
   H2O + mannosylinositol phosphorylceramide C (C24) → ceramide-3 (C24) + mannose-1D-myo-inositol 1-phosphate  (endoplasmic reticulum)
   Genes: ISC1
   Evidence: PMID 11006294, 18296751

78. IPS phospholipase C (r_0603), EC 3.1.4.-
   H2O + mannosylinositol phosphorylceramide C (C26) → ceramide-3 (C26) + mannose-1D-myo-inositol 1-phosphate  (endoplasmic reticulum)
   Genes: ISC1
   Evidence: PMID 11006294, 18296751

79. IPS phospholipase C (r_0604), EC 3.1.4.-
   H2O + mannosylinositol phosphorylceramide D (C24) → ceramide-4 (C24) + mannose-1D-myo-inositol 1-phosphate  (endoplasmic reticulum)
   Genes: ISC1
   Evidence: PMID 11006294, 18296751

80. IPS phospholipase C (r_0605), EC 3.1.4.-
   H2O + mannosylinositol phosphorylceramide D (C26) → ceramide-4 (C26) + mannose-1D-myo-inositol 1-phosphate  (endoplasmic reticulum)
   Genes: ISC1
   Evidence: PMID 11006294, 18296751

81. IPS phospholipase C (r_0606), EC 3.1.4.-
   H2O + inositol phosphomannosylinositol phosphoceramide A (C24) → ceramide-1 (C24) + mannose-(1D-myo-inositol 1-phosphate)2  (endoplasmic reticulum)
   Genes: ISC1
   Evidence: PMID 11006294, 18296751

82. IPS phospholipase C (r_0607), EC 3.1.4.-
   H2O + inositol phosphomannosylinositol phosphoceramide A (C26) → ceramide-1 (C26) + mannose-(1D-myo-inositol 1-phosphate)2  (endoplasmic reticulum)
   Genes: ISC1
   Evidence: PMID 11006294, 18296751

83. IPS phospholipase C (r_0608), EC 3.1.4.-
   H2O + inositol phosphomannosylinositol phosphoceramide B' (C24) → ceramide-2' (C24) + mannose-(1D-myo-inositol 1-phosphate)2  (endoplasmic reticulum)
   Genes: ISC1
   Evidence: PMID 11006294, 18296751

84. IPS phospholipase C (r_0609), EC 3.1.4.-
   H2O + inositol phosphomannosylinositol phosphoceramide B' (C26) → ceramide-2' (C26) + mannose-(1D-myo-inositol 1-phosphate)2  (endoplasmic reticulum)
   Genes: ISC1
   Evidence: PMID 11006294, 18296751

85. IPS phospholipase C (r_0610), EC 3.1.4.-
   H2O + inositol phosphomannosylinositol phosphoceramide B (C24) → ceramide-2 (C24) + mannose-(1D-myo-inositol 1-phosphate)2  (endoplasmic reticulum)
   Genes: ISC1
   Evidence: PMID 11006294, 18296751

86. IPS phospholipase C (r_0611), EC 3.1.4.-
   H2O + inositol phosphomannosylinositol phosphoceramide B (C26) → ceramide-2 (C26) + mannose-(1D-myo-inositol 1-phosphate)2  (endoplasmic reticulum)
   Genes: ISC1
   Evidence: PMID 11006294, 18296751

87. IPS phospholipase C (r_0612), EC 3.1.4.-
   H2O + inositol phosphomannosylinositol phosphoceramide C (C24) → ceramide-3 (C24) + mannose-(1D-myo-inositol 1-phosphate)2  (endoplasmic reticulum)
   Genes: ISC1
   Evidence: PMID 11006294, 18296751

88. IPS phospholipase C (r_0613), EC 3.1.4.-
   H2O + inositol phosphomannosylinositol phosphoceramide C (C26) → ceramide-3 (C26) + mannose-(1D-myo-inositol 1-phosphate)2  (endoplasmic reticulum)
   Genes: ISC1
   Evidence: PMID 11006294, 18296751

89. IPS phospholipase C (r_0614), EC 3.1.4.-
   H2O + inositol phosphomannosylinositol phosphoceramide D (C24) → ceramide-4 (C24) + mannose-(1D-myo-inositol 1-phosphate)2  (endoplasmic reticulum)
   Genes: ISC1
   Evidence: PMID 11006294, 18296751

90. IPS phospholipase C (r_0615), EC 3.1.4.-
   H2O + inositol phosphomannosylinositol phosphoceramide D (C26) → ceramide-4 (C26) + mannose-(1D-myo-inositol 1-phosphate)2  (endoplasmic reticulum)
   Genes: ISC1
   Evidence: PMID 11006294, 18296751

91. IPS phospholipase C (r_0616), EC 3.1.4.-
   H2O + inositol-P-ceramide A (C24) → 1D-myo-inositol 3-phosphate + ceramide-1 (C24) + 2 H+  (mitochondrion)
   Genes: ISC1
   Evidence: PMID 17880915, 18296751
   Note: model.S(606,481) curated (PR #222)

92. IPS phospholipase C (r_0617), EC 3.1.4.-
   H2O + inositol-P-ceramide A (C26) → 1D-myo-inositol 3-phosphate + ceramide-1 (C26) + 2 H+  (mitochondrion)
   Genes: ISC1
   Evidence: PMID 17880915, 18296751
   Note: model.S(606,482) curated (PR #222)

93. IPS phospholipase C (r_0618), EC 3.1.4.-
   H2O + inositol-P-ceramide B' (C24) → 1D-myo-inositol 3-phosphate + ceramide-2' (C24) + 2 H+  (mitochondrion)
   Genes: ISC1
   Evidence: PMID 17880915, 18296751
   Note: model.S(606,483) curated (PR #222)

94. IPS phospholipase C (r_0619), EC 3.1.4.-
   H2O + inositol-P-ceramide B' (C26) → 1D-myo-inositol 3-phosphate + ceramide-2' (C26) + 2 H+  (mitochondrion)
   Genes: ISC1
   Evidence: PMID 17880915, 18296751
   Note: model.S(606,484) curated (PR #222)

95. IPS phospholipase C (r_0620), EC 3.1.4.-
   H2O + inositol-P-ceramide B (C24) → 1D-myo-inositol 3-phosphate + ceramide-2 (C24) + 2 H+  (mitochondrion)
   Genes: ISC1
   Evidence: PMID 17880915, 18296751
   Note: model.S(606,485) curated (PR #222)

96. IPS phospholipase C (r_0621), EC 3.1.4.-
   H2O + inositol-P-ceramide B (C26) → 1D-myo-inositol 3-phosphate + ceramide-2 (C26) + 2 H+  (mitochondrion)
   Genes: ISC1
   Evidence: PMID 17880915, 18296751
   Note: model.S(606,486) curated (PR #222)

97. IPS phospholipase C (r_0622), EC 3.1.4.-
   H2O + inositol-P-ceramide C (C24) → 1D-myo-inositol 3-phosphate + ceramide-3 (C24) + 2 H+  (mitochondrion)
   Genes: ISC1
   Evidence: PMID 17880915, 18296751
   Note: model.S(606,487) curated (PR #222)

98. IPS phospholipase C (r_0623), EC 3.1.4.-
   H2O + inositol-P-ceramide C (C26) → 1D-myo-inositol 3-phosphate + ceramide-3 (C26) + 2 H+  (mitochondrion)
   Genes: ISC1
   Evidence: PMID 17880915, 18296751
   Note: model.S(606,488) curated (PR #222)

99. IPS phospholipase C (r_0624), EC 3.1.4.-
   H2O + inositol-P-ceramide D (C24) → 1D-myo-inositol 3-phosphate + ceramide-4 (C24) + 2 H+  (mitochondrion)
   Genes: ISC1
   Evidence: PMID 17880915, 18296751
   Note: model.S(606,489) curated (PR #222)

100. IPS phospholipase C (r_0625), EC 3.1.4.-
   H2O + inositol-P-ceramide D (C26) → 1D-myo-inositol 3-phosphate + ceramide-4 (C26) + 2 H+  (mitochondrion)
   Genes: ISC1
   Evidence: PMID 17880915, 18296751
   Note: model.S(606,490) curated (PR #222)

101. IPS phospholipase C (r_0626), EC 3.1.4.-
   H2O + mannosylinositol phosphorylceramide A (C24) → ceramide-1 (C24) + mannose-1D-myo-inositol 1-phosphate  (mitochondrion)
   Genes: ISC1
   Evidence: PMID 17880915, 18296751

102. IPS phospholipase C (r_0627), EC 3.1.4.-
   H2O + mannosylinositol phosphorylceramide A (C26) → ceramide-1 (C26) + mannose-1D-myo-inositol 1-phosphate  (mitochondrion)
   Genes: ISC1
   Evidence: PMID 17880915, 18296751

103. IPS phospholipase C (r_0628), EC 3.1.4.-
   H2O + mannosylinositol phosphorylceramide B' (C24) → ceramide-2' (C24) + mannose-1D-myo-inositol 1-phosphate  (mitochondrion)
   Genes: ISC1
   Evidence: PMID 17880915, 18296751

104. IPS phospholipase C (r_0629), EC 3.1.4.-
   H2O + mannosylinositol phosphorylceramide B' (C26) → ceramide-2' (C26) + mannose-1D-myo-inositol 1-phosphate  (mitochondrion)
   Genes: ISC1
   Evidence: PMID 17880915, 18296751

105. IPS phospholipase C (r_0630), EC 3.1.4.-
   H2O + mannosylinositol phosphorylceramide B (C24) → ceramide-2 (C24) + mannose-1D-myo-inositol 1-phosphate  (mitochondrion)
   Genes: ISC1
   Evidence: PMID 17880915, 18296751

106. IPS phospholipase C (r_0631), EC 3.1.4.-
   H2O + mannosylinositol phosphorylceramide B (C26) → ceramide-2 (C26) + mannose-1D-myo-inositol 1-phosphate  (mitochondrion)
   Genes: ISC1
   Evidence: PMID 17880915, 18296751

107. IPS phospholipase C (r_0632), EC 3.1.4.-
   H2O + mannosylinositol phosphorylceramide C (C24) → ceramide-3 (C24) + mannose-1D-myo-inositol 1-phosphate  (mitochondrion)
   Genes: ISC1
   Evidence: PMID 17880915, 18296751

108. IPS phospholipase C (r_0633), EC 3.1.4.-
   H2O + mannosylinositol phosphorylceramide C (C26) → ceramide-3 (C26) + mannose-1D-myo-inositol 1-phosphate  (mitochondrion)
   Genes: ISC1
   Evidence: PMID 17880915, 18296751

109. IPS phospholipase C (r_0634), EC 3.1.4.-
   H2O + mannosylinositol phosphorylceramide D (C24) → ceramide-4 (C24) + mannose-1D-myo-inositol 1-phosphate  (mitochondrion)
   Genes: ISC1
   Evidence: PMID 17880915, 18296751

110. IPS phospholipase C (r_0635), EC 3.1.4.-
   H2O + mannosylinositol phosphorylceramide D (C26) → ceramide-4 (C26) + mannose-1D-myo-inositol 1-phosphate  (mitochondrion)
   Genes: ISC1
   Evidence: PMID 17880915, 18296751

111. IPS phospholipase C (r_0636), EC 3.1.4.-
   H2O + inositol phosphomannosylinositol phosphoceramide A (C24) → ceramide-1 (C24) + mannose-(1D-myo-inositol 1-phosphate)2  (mitochondrion)
   Genes: ISC1
   Evidence: PMID 17880915, 18296751

112. IPS phospholipase C (r_0637), EC 3.1.4.-
   H2O + inositol phosphomannosylinositol phosphoceramide A (C26) → ceramide-1 (C26) + mannose-(1D-myo-inositol 1-phosphate)2  (mitochondrion)
   Genes: ISC1
   Evidence: PMID 17880915, 18296751

113. IPS phospholipase C (r_0638), EC 3.1.4.-
   H2O + inositol phosphomannosylinositol phosphoceramide B' (C24) → ceramide-2' (C24) + mannose-(1D-myo-inositol 1-phosphate)2  (mitochondrion)
   Genes: ISC1
   Evidence: PMID 17880915, 18296751

114. IPS phospholipase C (r_0639), EC 3.1.4.-
   H2O + inositol phosphomannosylinositol phosphoceramide B' (C26) → ceramide-2' (C26) + mannose-(1D-myo-inositol 1-phosphate)2  (mitochondrion)
   Genes: ISC1
   Evidence: PMID 17880915, 18296751

115. IPS phospholipase C (r_0640), EC 3.1.4.-
   H2O + inositol phosphomannosylinositol phosphoceramide B (C24) → ceramide-2 (C24) + mannose-(1D-myo-inositol 1-phosphate)2  (mitochondrion)
   Genes: ISC1
   Evidence: PMID 17880915, 18296751

116. IPS phospholipase C (r_0641), EC 3.1.4.-
   H2O + inositol phosphomannosylinositol phosphoceramide B (C26) → ceramide-2 (C26) + mannose-(1D-myo-inositol 1-phosphate)2  (mitochondrion)
   Genes: ISC1
   Evidence: PMID 17880915, 18296751

117. IPS phospholipase C (r_0642), EC 3.1.4.-
   H2O + inositol phosphomannosylinositol phosphoceramide C (C24) → ceramide-3 (C24) + mannose-(1D-myo-inositol 1-phosphate)2  (mitochondrion)
   Genes: ISC1
   Evidence: PMID 17880915, 18296751

118. IPS phospholipase C (r_0643), EC 3.1.4.-
   H2O + inositol phosphomannosylinositol phosphoceramide C (C26) → ceramide-3 (C26) + mannose-(1D-myo-inositol 1-phosphate)2  (mitochondrion)
   Genes: ISC1
   Evidence: PMID 17880915, 18296751

119. IPS phospholipase C (r_0644), EC 3.1.4.-
   H2O + inositol phosphomannosylinositol phosphoceramide D (C24) → ceramide-4 (C24) + mannose-(1D-myo-inositol 1-phosphate)2  (mitochondrion)
   Genes: ISC1
   Evidence: PMID 17880915, 18296751

120. IPS phospholipase C (r_0645), EC 3.1.4.-
   H2O + inositol phosphomannosylinositol phosphoceramide D (C26) → ceramide-4 (C26) + mannose-(1D-myo-inositol 1-phosphate)2  (mitochondrion)
   Genes: ISC1
   Evidence: PMID 17880915, 18296751

121. IPS phospholipase C (r_0646), EC 3.1.4.-
   H2O + inositol-P-ceramide A (C24) → 1D-myo-inositol 1-phosphate + ceramide-1 (C24) + 2 H+  (endoplasmic reticulum)
   Genes: ISC1
   Evidence: PMID 11006294, 18296751
   Note: model.S(602,511) curated (PR #222)

122. IPS phospholipase C (r_0647), EC 3.1.4.-
   H2O + inositol-P-ceramide A (C26) → 1D-myo-inositol 1-phosphate + ceramide-1 (C26) + 2 H+  (endoplasmic reticulum)
   Genes: ISC1
   Evidence: PMID 11006294, 18296751
   Note: model.S(602,512) curated (PR #222)

123. IPS phospholipase C (r_0648), EC 3.1.4.-
   H2O + inositol-P-ceramide B' (C24) → 1D-myo-inositol 1-phosphate + ceramide-2' (C24) + 2 H+  (endoplasmic reticulum)
   Genes: ISC1
   Evidence: PMID 11006294, 18296751
   Note: model.S(602,513) curated (PR #222)

124. IPS phospholipase C (r_0649), EC 3.1.4.-
   H2O + inositol-P-ceramide B' (C26) → 1D-myo-inositol 1-phosphate + ceramide-2' (C26) + 2 H+  (endoplasmic reticulum)
   Genes: ISC1
   Evidence: PMID 11006294, 18296751
   Note: model.S(602,514) curated (PR #222)

125. IPS phospholipase C (r_0650), EC 3.1.4.-
   H2O + inositol-P-ceramide B (C24) → 1D-myo-inositol 1-phosphate + ceramide-2 (C24) + 2 H+  (endoplasmic reticulum)
   Genes: ISC1
   Evidence: PMID 11006294, 18296751
   Note: model.S(602,515) curated (PR #222)

126. IPS phospholipase C (r_0651), EC 3.1.4.-
   H2O + inositol-P-ceramide B (C26) → 1D-myo-inositol 1-phosphate + ceramide-2 (C26) + 2 H+  (endoplasmic reticulum)
   Genes: ISC1
   Evidence: PMID 11006294, 18296751
   Note: model.S(602,516) curated (PR #222)

127. IPS phospholipase C (r_0652), EC 3.1.4.-
   H2O + inositol-P-ceramide C (C24) → 1D-myo-inositol 1-phosphate + ceramide-3 (C24) + 2 H+  (endoplasmic reticulum)
   Genes: ISC1
   Evidence: PMID 11006294, 18296751
   Note: model.S(602,517) curated (PR #222)

128. IPS phospholipase C (r_0653), EC 3.1.4.-
   H2O + inositol-P-ceramide C (C26) → 1D-myo-inositol 1-phosphate + ceramide-3 (C26) + 2 H+  (endoplasmic reticulum)
   Genes: ISC1
   Evidence: PMID 11006294, 18296751
   Note: model.S(602,518) curated (PR #222)

129. IPS phospholipase C (r_0654), EC 3.1.4.-
   H2O + inositol-P-ceramide D (C24) → 1D-myo-inositol 1-phosphate + ceramide-4 (C24) + 2 H+  (endoplasmic reticulum)
   Genes: ISC1
   Evidence: PMID 11006294, 18296751
   Note: model.S(602,519) curated (PR #222)

130. IPS phospholipase C (r_0655), EC 3.1.4.-
   H2O + inositol-P-ceramide D (C26) → 1D-myo-inositol 1-phosphate + ceramide-4 (C26) + 2 H+  (endoplasmic reticulum)
   Genes: ISC1
   Evidence: PMID 11006294, 18296751
   Note: model.S(602,520) curated (PR #222)

131. leukotriene A4 hydrolase (r_0703), EC 3.3.2.6
   H2O + leukotriene A4 ⇌ (5S,6S)-di-HETE  (cytoplasm)
   Genes: LAP2
   Evidence: PMID 11601994

132. leukotriene A4 hydrolase (r_0704), EC 3.3.2.6
   H2O + leukotriene A4 ⇌ (5S,6S)-di-HETE  (nucleus)
   Genes: LAP2
   Evidence: PMID 11601994

133. leukotriene A4 hydrolase (r_0705), EC 3.3.2.6
   H2O + leukotriene A4 ⇌ Delta(6)-trans,Delta(8)-cis-leukotriene B4  (cytoplasm)
   Genes: LAP2
   Evidence: PMID 11601994

134. leukotriene A4 hydrolase (r_0706), EC 3.3.2.6
   H2O + leukotriene A4 ⇌ Delta(6)-trans,Delta(8)-cis-leukotriene B4  (nucleus)
   Genes: LAP2
   Evidence: PMID 11601994

135. MIPC synthase (r_0747), EC 2.-.-.-, 2.4.-.-
   GDP-alpha-D-mannose + inositol-P-ceramide A (C24) → GDP + H+ + mannosylinositol phosphorylceramide A (C24)  (Golgi)
   Genes: (CSG2 and CSH1) or (CSG2 and SUR1)
   Evidence: PMID 12954640, 18296751
   MetaNetX MNXR126697
   Note: model.S(604,597) curated (PR #222)

136. MIPC synthase (r_0748), EC 2.-.-.-, 2.4.-.-
   GDP-alpha-D-mannose + inositol-P-ceramide A (C26) → GDP + H+ + mannosylinositol phosphorylceramide A (C26)  (Golgi)
   Genes: (CSG2 and CSH1) or (CSG2 and SUR1)
   Evidence: PMID 12954640, 18296751
   Note: model.S(604,598) curated (PR #222)

137. MIPC synthase (r_0749), EC 2.-.-.-, 2.4.-.-
   GDP-alpha-D-mannose + inositol-P-ceramide B' (C24) → GDP + H+ + mannosylinositol phosphorylceramide B' (C24)  (Golgi)
   Genes: (CSG2 and CSH1) or (CSG2 and SUR1)
   Evidence: PMID 12954640, 18296751
   Note: model.S(604,599) curated (PR #222)

138. MIPC synthase (r_0750), EC 2.-.-.-, 2.4.-.-
   GDP-alpha-D-mannose + inositol-P-ceramide B' (C26) → GDP + H+ + mannosylinositol phosphorylceramide B' (C26)  (Golgi)
   Genes: (CSG2 and CSH1) or (CSG2 and SUR1)
   Evidence: PMID 12954640, 18296751
   Note: model.S(604,600) curated (PR #222)

139. MIPC synthase (r_0751), EC 2.-.-.-, 2.4.-.-
   GDP-alpha-D-mannose + inositol-P-ceramide B (C24) → GDP + H+ + mannosylinositol phosphorylceramide B (C24)  (Golgi)
   Genes: (CSG2 and CSH1) or (CSG2 and SUR1)
   Evidence: PMID 12954640, 18296751
   Note: model.S(604,601) curated (PR #222)

140. MIPC synthase (r_0752), EC 2.-.-.-, 2.4.-.-
   GDP-alpha-D-mannose + inositol-P-ceramide B (C26) → GDP + H+ + mannosylinositol phosphorylceramide B (C26)  (Golgi)
   Genes: (CSG2 and CSH1) or (CSG2 and SUR1)
   Evidence: PMID 12954640, 18296751
   Note: model.S(604,602) curated (PR #222)

141. MIPC synthase (r_0753), EC 2.-.-.-, 2.4.-.-
   GDP-alpha-D-mannose + inositol-P-ceramide C (C24) → GDP + H+ + mannosylinositol phosphorylceramide C (C24)  (Golgi)
   Genes: (CSG2 and CSH1) or (CSG2 and SUR1)
   Evidence: PMID 12954640, 18296751
   Note: model.S(604,603) curated (PR #222)

142. MIPC synthase (r_0754), EC 2.-.-.-, 2.4.-.-
   GDP-alpha-D-mannose + inositol-P-ceramide C (C26) → GDP + H+ + mannosylinositol phosphorylceramide C (C26)  (Golgi)
   Genes: (CSG2 and CSH1) or (CSG2 and SUR1)
   Evidence: PMID 12954640, 18296751
   Note: model.S(604,604) curated (PR #222)

143. MIPC synthase (r_0755), EC 2.-.-.-, 2.4.-.-
   GDP-alpha-D-mannose + inositol-P-ceramide D (C24) → GDP + H+ + mannosylinositol phosphorylceramide D (C24)  (Golgi)
   Genes: (CSG2 and CSH1) or (CSG2 and SUR1)
   Evidence: PMID 12954640, 18296751
   Note: model.S(604,605) curated (PR #222)

144. MIPC synthase (r_0756), EC 2.-.-.-, 2.4.-.-
   GDP-alpha-D-mannose + inositol-P-ceramide D (C26) → GDP + H+ + mannosylinositol phosphorylceramide D (C26)  (Golgi)
   Genes: (CSG2 and CSH1) or (CSG2 and SUR1)
   Evidence: PMID 12954640, 18296751
   Note: model.S(604,606) curated (PR #222)

145. N-formyltyrosine oxidase (r_0763), EC 1.14.14.-
   H+ + 2 N-formyl-L-tyrosine + NADPH → N,N'-diformyldityrosine + NADP(+)  (cytoplasm)
   Genes: DIT2 and DIT1
   Evidence: PMID 8706696
   MetaNetX MNXR101947
   Note: MetaNetX ID curated (PR #220)

146. quinone oxidoreductase (r_0963), EC 1.14.13.-, 2.1.1.114, 2.1.1.201, 2.1.1.64, 2.7.-.-
   2-hexaprenyl-6-methoxy-3-methyl-1,4-benzoquinone + H+ + NADH + oxygen → 2-hexaprenyl-5-hydroxy-6-methoxy-3-methyl-1,4-benzoquinone + H2O + NAD  (mitochondrion)
   Genes: COQ4 and COQ6 and COQ9 and COQ5 and COQ3 and IAH1

147. hexaprenyldihydroxybenzoate methyltransferase (r_0532), EC 1.14.13.-, 2.1.1.114, 2.1.1.201, 2.1.1.64, 2.7.-.-
   2-hexaprenyl-5-hydroxy-6-methoxy-3-methyl-1,4-benzoquinone + H+ + S-adenosyl-L-methionine → S-adenosyl-L-homocysteine + ubiquinol-6  (mitochondrion)
   Genes: COQ4 and COQ6 and COQ9 and COQ5 and COQ3 and CAT5